Pathway: Limonene and pinene degradation - Rhodococcus sp. PD04
KEGG pathway rhpd00903
Organism: Rhodococcus sp. PD04 (Prokaryotes > Bacteria > Actinomycetota > Rhodococcus)
Genes are placed on KEGG's reference pathway by orthology. The organism may not use every step.
Only part of this genome's gene assignments is listed here.
Class: Metabolism > Metabolism of terpenoids and polyketides

[Reactions]
* (3S,6R)-6-Isopropenyl-3-methyl-2-oxo-oxepanone => (5R)-6-Hydroxy-5-isopropenyl-2-methylhexanoate. (3S,6R)-6-Isopropenyl-3-methyl-2-oxo-oxepanone + H2O <=> (5R)-6-Hydroxy-5-isopropenyl-2-methylhexanoate (R06391, EC 3.1.1.83). Catalysed by epsilon-lactone hydrolase: U9J23_25905.
* (4R,7R)-4-Isopropenyl-7-methyl-2-oxo-oxepanone => (3R)-6-Hydroxy-3-isopropenyl-heptanoate. (4R,7R)-4-Isopropenyl-7-methyl-2-oxo-oxepanone + H2O <=> (3R)-6-Hydroxy-3-isopropenyl-heptanoate (R06390, EC 3.1.1.83). Catalysed by epsilon-lactone hydrolase: U9J23_25905.
* Perillyl aldehyde => Perillic acid. Perillyl aldehyde + H2O + NAD+ <=> Perillic acid + NADH + H+ (R06366, EC 1.2.1.3). Catalysed by aldehyde dehydrogenase (NAD+): U9J23_03940, U9J23_06340, U9J23_08050, U9J23_11820, U9J23_20595, U9J23_21120, U9J23_22895, U9J23_24630, U9J23_25890.
* (3S,6S)-6-Isopropenyl-3-methyl-2-oxo-oxepanone => (5S)-6-Hydroxy-5-isopropenyl-2-methylhexanoate. (3S,6S)-6-Isopropenyl-3-methyl-2-oxo-oxepanone + H2O <=> (5S)-6-Hydroxy-5-isopropenyl-2-methylhexanoate (R06393, EC 3.1.1.83). Catalysed by epsilon-lactone hydrolase: U9J23_25905.
* (4S,7R)-4-Isopropenyl-7-methyl-2-oxo-oxepanone => (3S)-6-Hydroxy-3-isopropenyl-heptanoate. (4S,7R)-4-Isopropenyl-7-methyl-2-oxo-oxepanone + H2O <=> (3S)-6-Hydroxy-3-isopropenyl-heptanoate (R06392, EC 3.1.1.83). Catalysed by epsilon-lactone hydrolase: U9J23_25905.
* Limonene-1,2-epoxide => Limonene-1,2-diol. Limonene-1,2-epoxide + H2O <=> Limonene-1,2-diol (R05784, EC 3.3.2.8). Catalysed by limonene-1,2-epoxide hydrolase: U9J23_05845, U9J23_08335.
* (4S)-Limonene-1,2-epoxide => (1R,2R,4S)-Limonene-1,2-diol. (4S)-Limonene-1,2-epoxide + H2O <=> (1R,2R,4S)-Limonene-1,2-diol (R09387, EC 3.3.2.8). Catalysed by limonene-1,2-epoxide hydrolase: U9J23_05845, U9J23_08335.
